One subsystem of 515621.3 (emmamglass/PATHGENN), a genome-scale metabolic model of Clostridium botulinum Ba4 str. 657: 10 reactions and 7 genes.
The model file names no subsystems; reactions are grouped by the subsystem or pathway that their identifiers have in BiGG, VMH, KEGG or MetaCyc, so a group may be only a fragment of its pathway.
Gene identifiers with a prefix, such as cbi:CLJ_B1148, appear to be sequence matches in KEGG and can belong to other species.

- 3-Oxo-2-methylpropanoate + H2O + NAD <-> Methylmalonate + NADH + 2 H+ in the cytosol. (S)-Methylmalonate semialdehyde:NAD+ oxidoreductase (EC 1.2.1.3), encoded by cbi:CLJ_B1148.
- L-methylmalonyl-CoA <-> D-methylmalonyl-CoA in the cytosol. Methylmalonyl-Coa Epimerase (EC 5.1.99.1), encoded by ast:Asulf_00513.
- L-Valine + 2-Oxoglutarate <-> L-Glutamate + 3-Methyl-2-oxobutanoate in the cytosol. Valine Transaminase (EC 2.6.1.42, 2.6.1.6), encoded by cbi:CLJ_B2983 or cbi:CLJ_B0953.
- L-Isoleucine + 2-Oxoglutarate <-> L-Glutamate + 3MOP in the cytosol. Isoleucine Transaminase (EC 2.6.1.42), encoded by cbi:CLJ_B2983 or cbi:CLJ_B0953.
- L-Leucine + 2-Oxoglutarate <-> L-Glutamate + 4MOP in the cytosol. BRANCHED-CHAINAMINOTRANSFERLEU-RXN (EC 2.6.1.42, 2.6.1.6, 2.6.1.67), encoded by cbi:CLJ_B2983 or cbi:CLJ_B0953.
- TPP + 4MOP + H+ <-> 3-Methyl-1-hydroxybutyl-TPP + CO2 in the cytosol. 3-methyl-2-oxobutanoate dehydrogenase, 4-Methyl-2-oxopentanoate transforming (EC 1.2.4.4), encoded by phm:PSMK_10410 or vbs:EGM51_15505.
- 3MOP + TPP + H+ <-> 2-Methyl-1-hydroxybutyl-TPP + CO2 in the cytosol. 3-methyl-2-oxobutanoate dehydrogenase, 3-Methyl-2-oxopentanoate transforming (EC 1.2.4.4), encoded by phm:PSMK_10410 or vbs:EGM51_15505.
- TPP + H+ + 3-Methyl-2-oxobutanoate <-> CO2 + 2-Methyl-1-hydroxypropyl-TPP in the cytosol. 3-methyl-2-oxobutanoate dehydrogenase (EC 1.2.4.4), encoded by phm:PSMK_10410 or vbs:EGM51_15505.
- 2-Methyl-1-hydroxypropyl-TPP + Lipoamide <-> TPP + S-(2-Methylpropionyl)-dihydrolipoamide in the cytosol. 3-methyl-2-oxobutanoate dehydrogenase, 2-Methyl-1-hydroxypropyl-ThPP transforming (EC 1.2.4.4), encoded by phm:PSMK_10410 or vbs:EGM51_15505.
- (2R)-3-hydroxy-2-methylpropanoate + NAD <-> (2S)-2-methyl-3-oxopropanoate + NADH + H+ in the cytosol. 3-Hydroxy-2-methylpropanoate:NAD+ oxidoreductase (EC 1.1.1.31, 1.1.1.35), encoded by rhj:HZY79_16025.

Subsystem: Valine, leucine and isoleucine degradation